One subsystem of Bacillus_subtilis_subsp._subtilis_str._168_SEED_model (yw595/SEED), a genome-scale metabolic model of Bacillus subtilis subsp. subtilis str. 168: 9 reactions and 9 genes.

1. L-Histidinol-phosphate phosphohydrolase, EC 3.1.3.15
   H2O + L-histidinol-phosphate → Phosphate + H+ + L-Histidinol  (cytosol)
   Genes: peg.2965

2. L-Histidinol:NAD+ oxidoreductase, EC 1.1.1.23
   NAD + L-Histidinol ⇌ NADH + H+ + L-Histidinal  (cytosol)
   Genes: peg.3497

3. L-Histidinal:NAD+ oxidoreductase, EC 1.1.1.23
   H2O + NAD + L-Histidinal ⇌ NADH + 2 H+ + L-Histidine  (cytosol)
   Genes: peg.3497

4. 5-Amino-2-oxopentanoate:2-oxoglutarate aminotransferase, EC 2.6.1.9
   2-Oxoglutarate + L-histidinol-phosphate ⇌ L-Glutamate + imidazole acetol-phosphate  (cytosol)
   Genes: peg.2266

5. 1-(5-Phospho-D-ribosyl)-ATP:pyrophosphate phosphoribosyl-transferase, EC 2.4.2.17
   ATP + PRPP → PPi + Phosphoribosyl-ATP  (cytosol)
   Genes: peg.3498 and peg.3499

6. Phosphoribosyl-ATP pyrophosphohydrolase, EC 3.6.1.31
   H2O + Phosphoribosyl-ATP → PPi + Phosphoribosyl-AMP  (cytosol)
   Genes: peg.3492

7. 1-(5-phospho-D-ribosyl)-AMP 1,6-hydrolase, EC 3.5.4.19
   H2O + Phosphoribosyl-AMP ⇌ phosphoribosylformiminoaicar-phosphate  (cytosol)
   Genes: peg.3492

8. Imidazole-glycerol-3-phosphate synthase, EC 2.4.2.-, 4.1.3.-, 4.3.2.10
   L-Glutamine + phosphoribulosylformimino-AICAR-phosphate → L-Glutamate + H+ + D-erythro-imidazol-glycerol-phosphate + AICAR  (cytosol)
   Genes: peg.3493 and peg.3495

9. D-erythro-1-(Imidazol-4-yl)glycerol 3-phosphate hydro-lyase, EC 4.2.1.19
   D-erythro-imidazol-glycerol-phosphate → H2O + imidazole acetol-phosphate  (cytosol)
   Genes: peg.3496

Genes: peg.2965, peg.3497, peg.3492, peg.3496, peg.2266, peg.3498, peg.3499, peg.3493, peg.3495

Subsystem: Histidine Biosynthesis